1916228.0 (lanl/friendlyNets): Pyrimidine metabolism
Organism: Candidatus Gastranaerophilales bacterium HUM_7
29 reactions and 17 genes.
The model file names no subsystems; reactions are grouped by the subsystem or pathway that their identifiers have in BiGG, VMH, KEGG or MetaCyc, so a group may be only a fragment of its pathway.

- dCDP + ATP ⇌ ADP + dCTP in the cytosol. ATP:dCDP phosphotransferase (EC 2.7.4.6), encoded by DAA93503.1.
- 2'-Deoxy-5-hydroxymethylcytidine-5'-diphosphate + ATP → 2'-Deoxy-5-hydroxymethylcytidine-5'-triphosphate + ADP in the cytosol. ATP:2'-deoxy-5-hydroxymethylcytidine-5'-diphosphate phosphotransferase (EC 2.7.4.6), encoded by DAA93503.1.
- dCMP + H2O → Deoxycytidine + Phosphate in the cytosol. 2'-Deoxycytidine 5'-monophosphate phosphohydrolase (EC 3.1.3.-, 3.1.3.5), encoded by DAA93913.1 or DAA93579.1.
- H2O + H+ + Deoxycytidine → NH3 + Deoxyuridine in the cytosol. Deoxycytidine aminohydrolase (EC 3.5.4.14, 3.5.4.5), encoded by DAA96168.1.
- ATP + Deoxyuridine → dUMP + ADP + H+ in the cytosol. ATP:deoxyuridine 5'-phosphotransferase (EC 2.7.1.21), encoded by DAA95172.1.
- ATP + H+ + dUMP ⇌ ADP + dUDP in the cytosol. ATP:dUMP phosphotransferase (EC 2.7.4.4, 2.7.4.9), encoded by DAA94755.1 or DAA90120.1 or DAA90119.1.
- dUDP + ATP ⇌ dUTP + ADP in the cytosol. ATP:dUDP phosphotransferase (EC 2.7.4.6), encoded by DAA93503.1.
- H2O + dUTP → PPi + 2 H+ + dUMP in the cytosol. dUTP nucleotidohydrolase (EC 3.6.1.19, 3.6.1.23), encoded by DAA91941.1.
- H2O + dUMP → Phosphate + Deoxyuridine in the cytosol. 2'-Deoxyuridine 5'-monophosphate phosphohydrolase (EC 3.1.3.5), encoded by DAA93913.1 or DAA93579.1.
- Phosphate + Deoxyuridine ⇌ Uracil + deoxyribose-1-phosphate in the cytosol. deoxyuridine:orthophosphate 2-deoxy-D-ribosyltransferase (EC 2.4.2.1, 2.4.2.23, 2.4.2.3), encoded by DAA95159.1.
- Uracil + PRPP → PPi + H+ + UMP in the cytosol. UMP:diphosphate phospho-alpha-D-ribosyltransferase (EC 2.4.2.9), encoded by DAA94780.1.
- H2O + UMP → Uridine + Phosphate in the cytosol. Uridine 5'-monophosphate phosphohydrolase (EC 3.1.3.5), encoded by DAA93913.1 or DAA93579.1.
- Phosphate + Uridine ⇌ Uracil + Ribose 1-phosphate in the cytosol. Uridine:phosphate alpha-D-ribosyltransferase (EC 2.4.2.2, 2.4.2.3), encoded by DAA93807.1.
- ATP + H+ + UMP ⇌ ADP + UDP in the cytosol. ATP:UMP phosphotransferase (EC 2.7.4.14, 2.7.4.22, 2.7.4.4), encoded by DAA96174.1.
- H2O + CMP → Phosphate + Cytidine in the cytosol. Cytidine-5'-monophosphate phosphohydrolase (EC 3.1.3.5, 3.1.3.91), encoded by DAA93913.1 or DAA93579.1.
- H2O + H+ + Cytidine → NH3 + Uridine in the cytosol. Cytidine aminohydrolase (EC 3.5.4.5), encoded by DAA96168.1.
- ATP + CDP ⇌ ADP + CTP in the cytosol. ATP:CDP phosphotransferase (EC 2.7.4.6), encoded by DAA93503.1.
- trdrd + CTP → trdox + H2O + dCTP in the cytosol. 2'-Deoxyuridine 5'-triphosphate:oxydized-thioredoxin 2'-oxidoreductase (EC 1.17.4.2), encoded by DAA91370.1.
- NADPH + H+ + trdox ⇌ NADP + trdrd in the cytosol. NADPH:oxidized-thioredoxin oxidoreductase (EC 1.6.4.5, 1.8.1.9), encoded by DAA89835.1.
- UTP + trdrd → H2O + dUTP + trdox in the cytosol. 2'-Deoxyuridine 5'-triphosphate:oxydized-thioredoxin 2'-oxidoreductase (EC 1.17.4.2), encoded by DAA91370.1.
- H2O + CTP → PPi + CMP + 2 H+ in the cytosol. CTP diphosphohydrolase (diphosphate-forming) (EC 3.6.1.-, 3.6.1.65, 3.6.1.8), encoded by DAA93098.1.
- ATP + UDP ⇌ ADP + UTP in the cytosol. ATP:UDP phosphotransferase (EC 2.7.4.6), encoded by DAA93503.1.
- H2O + UTP → PPi + 2 H+ + UMP in the cytosol. Uridine triphosphate pyrophosphohydrolase (EC 3.6.1.19, 3.6.1.8), encoded by DAA93098.1.
- H2O + ATP + L-Glutamine + UTP → ADP + Phosphate + L-Glutamate + CTP + 2 H+ in the cytosol. UTP:L-glutamine amido-ligase (ADP-forming) (EC 6.3.4.2), encoded by DAA94596.1.
- ATP + NH3 + UTP → ADP + Phosphate + CTP + 2 H+ in the cytosol. UTP:ammonia ligase(ADP-forming) (EC 6.3.4.2), encoded by DAA94596.1.
- dTMP + H2O → Phosphate + Thymidine in the cytosol. Thymidylate 5'-phosphohydrolase (EC 3.1.3.35, 3.1.3.5), encoded by DAA93913.1 or DAA93579.1.
- ATP + Thymidine → ADP + H+ + dTMP in the cytosol. ATP:thymidine 5'-phosphotransferase (EC 2.7.1.21), encoded by DAA95172.1.
- ATP + H+ + dTMP ⇌ ADP + dTDP in the cytosol. ATP:dTMP phosphotransferase (EC 2.7.4.12, 2.7.4.13, 2.7.4.9), encoded by DAA94755.1 or DAA90120.1 or DAA90119.1.
- ATP + dTDP ⇌ ADP + TTP in the cytosol. ATP:dTDP phosphotransferase (EC 2.7.4.6), encoded by DAA93503.1.